Peptidoglycan biosynthesis in an organism or community that the file does not name
Subsystem of ATLASmodel_new (apachecolab/GEM-Generation-Pipeline), a genome-scale metabolic model of an organism or community that the file does not name. It holds 6 reactions.
The model file names no subsystems; reactions are grouped by the subsystem or pathway that their identifiers have in BiGG, VMH, KEGG or MetaCyc, so a group may be only a fragment of its pathway.

- UDP-N-acetyl-alpha-D-glucosamine|UDP-N-acetyl-D-glucosamine|UDP-N-acetylglucosamine| + MurAc(oyl-L-Ala-D-gamma-Glu-L-Lys-D-Ala-D-Ala)-diphospho-undecaprenol <-> UDP + Undecaprenyl-diphospho-N-acetylmuramoyl-(N-acetylglucosamine)-L-alanyl-gamma-D-glutamyl-L-lysyl-D-alanyl-D-alanine. R43297, no gene assigned.
- UDP-N-acetyl-alpha-D-glucosamine|UDP-N-acetyl-D-glucosamine|UDP-N-acetylglucosamine| + Undecaprenyl-diphospho-N-acetylmuramoyl-L-alanyl-D-glutamyl-meso-2,6-diaminopimeloyl-D-alanyl-D-alanine <-> UDP + Undecaprenyl-diphospho-N-acetylmuramoyl-(N-acetylglucosamine)-L-alanyl-D-glutamyl-meso-2,6-diaminopimeloyl-D-alanyl-D-alanine. R43299, no gene assigned.
- ATP + di-trans,poly-cis-Undecaprenol <-> ADP + all-trans-Undecaprenyl phosphate. R59988, no gene assigned.
- Orthophosphate + all-trans-Undecaprenyl phosphate <-> H2O + di-trans,poly-cis-Undecaprenyl diphosphate. R130788, no gene assigned.
- ATP + L-Lysine + UDP-N-acetylmuramoyl-L-alanyl-D-glutamate <-> ADP + Orthophosphate + UDP-N-acetylmuramoyl-L-alanyl-gamma-D-glutamyl-L-lysine. R134750, no gene assigned.
- ATP + D-Alanyl-D-alanine + UDP-N-acetylmuramoyl-L-alanyl-gamma-D-glutamyl-L-lysine <-> ADP + Orthophosphate + UDPMurNAc(oyl-L-Ala-D-gamma-Glu-L-Lys-D-Ala-D-Ala). R134820, no gene assigned.